One subsystem of lane122s000524_shovill (franciscozorrilla/soil_auxo), a genome-scale metabolic model of an organism or community that the file does not name: 4 reactions and 3 genes.
The model file names no subsystems; reactions are grouped by the subsystem or pathway that their identifiers have in BiGG, VMH, KEGG or MetaCyc, so a group may be only a fragment of its pathway.

1. Glycolate oxidase, EC 1.1.3.15
   Glycolate + O2 => Glyoxylate + Hydrogen peroxide  (cytosol)
   Genes: contig00012_78

2. Glyoxylate oxidase
   Glyoxylate + H2O + NAD+ => 2 H+ + NADH + Oxalate  (cytosol)
   Genes: contig00003_164

3. Serine-glyoxilate aminotransferase, EC 2.6.1.45
   Glyoxylate + L-Serine <=> Glycine + Hydroxypyruvate  (cytosol)

4. Glycine oxidase, EC 1.4.3.19, 1.4.3.3
   Glycine + H2O + O2 => Glyoxylate + Hydrogen peroxide + Ammonium  (cytosol)
   Genes: contig00005_10

Subsystem: Glyoxylate and dicarboxylate metabolism